One subsystem of Path2Models BMID000000141980, a genome-scale metabolic model of Prevotella ruminicola (strain ATCC 19189 / JCM 8958 / 23): 11 reactions and 11 genes.
The model assigns no subsystems; reactions are grouped by the KEGG pathway of their KEGG reaction, so a group may be only a fragment of its pathway. Arrows are two-way because the pipeline did not curate directions.

- H(+) + ATP + flavin mononucleotide <-> diphosphate(3-) + FAD in the intracellular. ATP:FMN adenylyltransferase (EC 2.7.7.2), encoded by PRU_RS13435 or MetaCyc_GHX6_2542_MONOMER. KEGG R00161.
- 3 H2O + GTP <-> 2 H(+) + diphosphate(3-) + formate + 2,5-diamino-4-hydroxy-6-(5-phosphonatoribosylamino)pyrimidine(3-) in the intracellular. GTP 7,8-8,9-dihydrolase (diphosphate-forming) (EC 3.5.4.25), encoded by PRU_RS09900 or MetaCyc_GHX6_247_MONOMER or MetaCyc_GHX6_1849_MONOMER. KEGG R00425.
- H(+) + H2O + 2,5-diamino-4-hydroxy-6-(5-phosphonatoribosylamino)pyrimidine(3-) <-> NH4(+) + 5-amino-6-(5-phospho-D-ribosylamino)uracil in the intracellular. 2,5-Diamino-6-hydroxy-4-(5-phosphoribosylamino)-pyrimidine 2-aminohydrolase (EC 3.5.4.26), encoded by ribD or MetaCyc_GHX6_2327_MONOMER. KEGG R03459.
- H(+) + 5-amino-6-(5-phospho-D-ribosylamino)uracil + NADPH <-> 5-amino-6-(5-phospho-D-ribitylamino)uracil + NADP(+) in the intracellular. 5-amino-6-(5-phosphoribitylamino)uracil:NADP+ 1'-oxidoreductase (EC 1.1.1.193), encoded by ribD or MetaCyc_GHX6_2327_MONOMER. KEGG R03458.
- 5-amino-6-(D-ribitylamino)uracil + phosphate <-> 5-amino-6-(5-phospho-D-ribitylamino)uracil + H2O in the intracellular. R07280 (EC 3.1.3.-), no gene assigned. KEGG R07280.
- H(+) + 1-deoxy-L-glycero-tetrulose 4-phosphate + formate <-> D-ribulose 5-phosphate(2-) in the intracellular. D-ribulose 5-phosphate formate-lyase (L-3,4-dihydroxybutan-2-one 4-phosphate-forming) (EC 4.1.99.12), encoded by PRU_RS09900 or MetaCyc_GHX6_1849_MONOMER. KEGG R07281.
- H(+) + flavin mononucleotide + ADP <-> riboflavin + ATP in the intracellular. ATP:riboflavin 5'-phosphotransferase (EC 2.7.1.26), encoded by PRU_RS13435 or MetaCyc_GHX6_2542_MONOMER. KEGG R00549.
- H(+) + riboflavin + 5-amino-6-(D-ribitylamino)uracil <-> H(+) + 2 6,7-dimethyl-8-(1-D-ribityl)lumazine in the intracellular. 6,7-Dimethyl-8-(1-D-ribityl)lumazine:6,7-dimethyl-8-(1-D-ribityl)lumazine 2,3-butanediyltransferase (EC 2.5.1.9), encoded by PRU_RS07085 or MetaCyc_GHX6_1321_MONOMER. KEGG R00066.
- H(+) + 6,7-dimethyl-8-(1-D-ribityl)lumazine + 2 H2O + phosphate <-> H(+) + 1-deoxy-L-glycero-tetrulose 4-phosphate + 5-amino-6-(D-ribitylamino)uracil in the intracellular. 5-amino-6-(D-ribitylamino)uracil butanedionetransferase (EC 2.5.1.78, 2.5.1.9), encoded by ribH or MetaCyc_GHX6_198_MONOMER. KEGG R04457.
- H(+) + CDP + flavin mononucleotide <-> riboflavin + CTP(3-) in the intracellular. CTP:riboflavin 5'-phosphotransferase (EC 2.7.1.161), encoded by PRU_RS13435. KEGG R08574.
- 3 H2O + GTP <-> 2 H(+) + 2-amino-5-formylamino-6-(1-D-ribosylamino)pyrimidin-4(3H)-one 5'-phosphate + 2 phosphate in the intracellular. GTP 8,9-hydrolase (phosphate-forming) (EC 3.5.4.29), encoded by MetaCyc_GHX6_247_MONOMER. KEGG R07306.

Subsystem: Riboflavin metabolism